lane122s000600_bin.3.p (franciscozorrilla/soil_auxo): Fatty Acid Degradation
Organism: an organism or community that the file does not name
7 reactions and 4 genes.
The model file names no subsystems; reactions are grouped by the subsystem or pathway that their identifiers have in BiGG, VMH, KEGG or MetaCyc, so a group may be only a fragment of its pathway.

1. Acyl-CoA dehydrogenase (butanoyl-CoA) (ACOAD1), EC 1.3.1.44, 1.3.1.9, 1.3.99.2
   Crotonoyl-CoA + H+ + Nicotinamide adenine dinucleotide - reduced -> Butanoyl-CoA + Nicotinamide adenine dinucleotide  (cytosol)
   Genes: NODE_210_length_4431_cov_1_881029_2 or NODE_249_length_3820_cov_2_702111_3 or NODE_35_length_9395_cov_2_489161_6

2. BTCR
   Butanoyl-CoA + Nicotinamide adenine dinucleotide -> But-2-enoyl-coa + H+ + Nicotinamide adenine dinucleotide - reduced  (cytosol)

3. BUTH
   But-2-enoyl-coa + H2O <-> (S)-3-Hydroxybutanoyl-CoA  (cytosol)

4. Acyl-CoA dehydrogenase (hexanoyl-CoA) (ACOAD2), EC 1.3.1.44
   H+ + Trans-Hex-2-enoyl-CoA + Nicotinamide adenine dinucleotide - reduced <-> Hexanoyl-CoA (n-C6:0CoA) + Nicotinamide adenine dinucleotide  (cytosol)
   Genes: NODE_249_length_3820_cov_2_702111_3 or NODE_35_length_9395_cov_2_489161_6

5. Acyl-CoA dehydrogenase (octanoyl-CoA) (ACOAD3), EC 1.3.99.3
   Nicotinamide adenine dinucleotide + Octanoyl-CoA (n-C8:0CoA) <-> H+ + Nicotinamide adenine dinucleotide - reduced + Trans-Oct-2-enoyl-CoA  (cytosol)
   Genes: NODE_249_length_3820_cov_2_702111_3 or NODE_35_length_9395_cov_2_489161_6

6. Fatty acid  CoA ligase  tetradecanoate (FACOAL140)
   ATP + Coenzyme A + Tetradecanoate (n-C14:0) -> AMP + Diphosphate + Tetradecanoyl-CoA (n-C14:0CoA)  (cytosol)
   Genes: NODE_10_length_13254_cov_2_057145_12

7. Acyl-CoA dehydrogenase (tetradecanoyl-CoA) (ACOAD6), EC 1.3.99.3
   Nicotinamide adenine dinucleotide + Tetradecanoyl-CoA (n-C14:0CoA) <-> H+ + Nicotinamide adenine dinucleotide - reduced + Trans-Tetradec-2-enoyl-CoA  (cytosol)
   Genes: NODE_249_length_3820_cov_2_702111_3 or NODE_35_length_9395_cov_2_489161_6